RPMI_8226 (SysBioChalmers/EnzymeConstrained_humanModels): Transport reactions (part 4 of 10)
Organism: Homo sapiens
1898 reactions and 334 genes.

551. HMR_5620
   glutamine [extracellular] + methionine [cytosol] + Na+ [extracellular] => glutamine [cytosol] + methionine [extracellular] + Na+ [cytosol]
   Genes: SLC7A6 or SLC7A5
   Evidence: PMID 14770309, 14770310

552. HMR_5664
   glutamine [cytosol] + Na+ [extracellular] + tryptophan [extracellular] => glutamine [extracellular] + Na+ [cytosol] + tryptophan [cytosol]
   Genes: SLC7A6 or SLC7A5
   Evidence: PMID 14770309, 14770310

553. HMR_5621
   glutamine [extracellular] + Na+ [extracellular] + tryptophan [cytosol] => glutamine [cytosol] + Na+ [cytosol] + tryptophan [extracellular]
   Genes: SLC7A6 or SLC7A5
   Evidence: PMID 14770309, 14770310

554. HMR_5679
   glutamine [cytosol] + Na+ [extracellular] + phenylalanine [extracellular] => glutamine [extracellular] + Na+ [cytosol] + phenylalanine [cytosol]
   Genes: SLC7A6
   Evidence: PMID 14770309, 14770310

555. HMR_5622
   glutamine [extracellular] + Na+ [extracellular] + phenylalanine [cytosol] => glutamine [cytosol] + Na+ [cytosol] + phenylalanine [extracellular]
   Genes: SLC7A6 or SLC7A5
   Evidence: PMID 14770309, 14770310

556. HMR_5694
   glutamine [cytosol] + Na+ [extracellular] + tyrosine [extracellular] => glutamine [extracellular] + Na+ [cytosol] + tyrosine [cytosol]
   Genes: SLC7A6
   Evidence: PMID 14770309, 14770310

557. HMR_5623
   glutamine [extracellular] + Na+ [extracellular] + tyrosine [cytosol] => glutamine [cytosol] + Na+ [cytosol] + tyrosine [extracellular]
   Genes: SLC7A6 or SLC7A5
   Evidence: PMID 14770309, 14770310

558. HMR_5709
   cysteine [extracellular] + glutamine [cytosol] + Na+ [extracellular] => cysteine [cytosol] + glutamine [extracellular] + Na+ [cytosol]
   Genes: SLC7A6 or SLC1A5 or SLC1A4
   Evidence: PMID 14770309, 14770310

559. HMR_5553
   cysteine [cytosol] + valine [extracellular] <=> cysteine [extracellular] + valine [cytosol]
   Genes: SLC7A5
   Evidence: PMID 14770309, 14770310

560. HMR_5554
   cysteine [cytosol] + threonine [extracellular] <=> cysteine [extracellular] + threonine [cytosol]
   Genes: SLC7A5
   Evidence: PMID 14770309, 14770310

561. HMR_5555
   cysteine [cytosol] + homoserine [extracellular] <=> cysteine [extracellular] + homoserine [cytosol]
   Genes: SLC7A5
   Evidence: PMID 14770309, 14770310

562. HMR_5556
   cysteine [cytosol] + isoleucine [extracellular] <=> cysteine [extracellular] + isoleucine [cytosol]
   Genes: SLC7A5
   Evidence: PMID 14770309, 14770310

563. HMR_5707
   cysteine [extracellular] + glycine [cytosol] + Na+ [extracellular] => cysteine [cytosol] + glycine [extracellular] + Na+ [cytosol]
   Genes: SLC7A6
   Evidence: PMID 14770309, 14770310

564. HMR_5594
   cysteine [cytosol] + glycine [extracellular] + Na+ [extracellular] => cysteine [extracellular] + glycine [cytosol] + Na+ [cytosol]
   Genes: SLC7A6 or SLC7A5
   Evidence: PMID 14770309, 14770310

565. HMR_5710
   cysteine [extracellular] + Na+ [extracellular] + serine [cytosol] => cysteine [cytosol] + Na+ [cytosol] + serine [extracellular]
   Genes: SLC7A6 or SLC1A5 or SLC1A4
   Evidence: PMID 14770309, 14770310

566. HMR_5624
   cysteine [cytosol] + glutamine [extracellular] + Na+ [extracellular] => cysteine [extracellular] + glutamine [cytosol] + Na+ [cytosol]
   Genes: SLC7A6 or SLC1A5
   Evidence: PMID 14770309, 14770310

567. HMR_5711
   cysteine [extracellular] + methionine [cytosol] + Na+ [extracellular] => cysteine [cytosol] + methionine [extracellular] + Na+ [cytosol]
   Genes: SLC7A6
   Evidence: PMID 14770309, 14770310

568. HMR_5639
   cysteine [cytosol] + Na+ [extracellular] + serine [extracellular] => cysteine [extracellular] + Na+ [cytosol] + serine [cytosol]
   Genes: SLC7A6 or SLC1A5 or SLC1A4
   Evidence: PMID 14770309, 14770310

569. HMR_5712
   cysteine [extracellular] + Na+ [extracellular] + tryptophan [cytosol] => cysteine [cytosol] + Na+ [cytosol] + tryptophan [extracellular]
   Genes: SLC7A6
   Evidence: PMID 14770309, 14770310

570. HMR_5654
   cysteine [cytosol] + methionine [extracellular] + Na+ [extracellular] => cysteine [extracellular] + methionine [cytosol] + Na+ [cytosol]
   Genes: SLC7A6 or SLC7A5
   Evidence: PMID 14770309, 14770310

571. HMR_5713
   cysteine [extracellular] + Na+ [extracellular] + phenylalanine [cytosol] => cysteine [cytosol] + Na+ [cytosol] + phenylalanine [extracellular]
   Genes: SLC7A6
   Evidence: PMID 14770309, 14770310

572. HMR_5669
   cysteine [cytosol] + Na+ [extracellular] + tryptophan [extracellular] => cysteine [extracellular] + Na+ [cytosol] + tryptophan [cytosol]
   Genes: SLC7A6 or SLC7A5
   Evidence: PMID 14770309, 14770310

573. HMR_5714
   cysteine [extracellular] + Na+ [extracellular] + tyrosine [cytosol] => cysteine [cytosol] + Na+ [cytosol] + tyrosine [extracellular]
   Genes: SLC7A6
   Evidence: PMID 14770309, 14770310

574. HMR_5684
   cysteine [cytosol] + Na+ [extracellular] + phenylalanine [extracellular] => cysteine [extracellular] + Na+ [cytosol] + phenylalanine [cytosol]
   Genes: SLC7A6
   Evidence: PMID 14770309, 14770310

575. HMR_5715
   cysteine [extracellular] + leucine [cytosol] + Na+ [extracellular] => cysteine [cytosol] + leucine [extracellular] + Na+ [cytosol]
   Genes: SLC7A6
   Evidence: PMID 14770309, 14770310

576. HMR_5699
   cysteine [cytosol] + Na+ [extracellular] + tyrosine [extracellular] => cysteine [extracellular] + Na+ [cytosol] + tyrosine [cytosol]
   Genes: SLC7A6
   Evidence: PMID 14770309, 14770310

577. HMR_5716
   cysteine [extracellular] + Na+ [extracellular] + proline [cytosol] => cysteine [cytosol] + Na+ [cytosol] + proline [extracellular]
   Genes: SLC7A6
   Evidence: PMID 14770309, 14770310

578. HMR_5730
   cysteine [cytosol] + leucine [extracellular] + Na+ [extracellular] => cysteine [extracellular] + leucine [cytosol] + Na+ [cytosol]
   Genes: SLC7A6
   Evidence: PMID 14770309, 14770310

579. HMR_5718
   cysteine [extracellular] + Na+ [extracellular] + valine [cytosol] => cysteine [cytosol] + Na+ [cytosol] + valine [extracellular]
   Genes: SLC7A6
   Evidence: PMID 14770309, 14770310

580. HMR_5745
   cysteine [cytosol] + Na+ [extracellular] + proline [extracellular] => cysteine [extracellular] + Na+ [cytosol] + proline [cytosol]
   Genes: SLC7A6
   Evidence: PMID 14770309, 14770310

581. HMR_5719
   cysteine [extracellular] + Na+ [extracellular] + threonine [cytosol] => cysteine [cytosol] + Na+ [cytosol] + threonine [extracellular]
   Genes: SLC7A6 or SLC1A5 or SLC1A4 or SLC7A11
   Evidence: PMID 14770309, 14770310

582. HMR_5775
   cysteine [cytosol] + Na+ [extracellular] + valine [extracellular] => cysteine [extracellular] + Na+ [cytosol] + valine [cytosol]
   Genes: SLC7A6
   Evidence: PMID 14770309, 14770310

583. HMR_5720
   cysteine [extracellular] + homoserine [cytosol] + Na+ [extracellular] => cysteine [cytosol] + homoserine [extracellular] + Na+ [cytosol]
   Genes: SLC7A6
   Evidence: PMID 14770309, 14770310

584. HMR_5790
   cysteine [cytosol] + Na+ [extracellular] + threonine [extracellular] => cysteine [extracellular] + Na+ [cytosol] + threonine [cytosol]
   Genes: SLC7A6 or SLC1A5 or SLC1A4
   Evidence: PMID 14770309, 14770310

585. HMR_5721
   cysteine [extracellular] + isoleucine [cytosol] + Na+ [extracellular] => cysteine [cytosol] + isoleucine [extracellular] + Na+ [cytosol]
   Genes: SLC7A6
   Evidence: PMID 14770309, 14770310

586. HMR_5805
   cysteine [cytosol] + homoserine [extracellular] + Na+ [extracellular] => cysteine [extracellular] + homoserine [cytosol] + Na+ [cytosol]
   Genes: SLC7A6
   Evidence: PMID 14770309, 14770310

587. HMR_5867
   cysteine [extracellular] + lysine [cytosol] + Na+ [extracellular] => cysteine [cytosol] + lysine [extracellular] + Na+ [cytosol]
   Genes: SLC7A6
   Evidence: PMID 14770309, 14770310

588. HMR_5820
   cysteine [cytosol] + isoleucine [extracellular] + Na+ [extracellular] => cysteine [extracellular] + isoleucine [cytosol] + Na+ [cytosol]
   Genes: SLC7A6
   Evidence: PMID 14770309, 14770310

589. HMR_5868
   arginine [cytosol] + cysteine [extracellular] + Na+ [extracellular] => arginine [extracellular] + cysteine [cytosol] + Na+ [cytosol]
   Genes: SLC7A6
   Evidence: PMID 14770309, 14770310

590. Transport of L-Cysteine with Symport of Sodium And Antiport of Proton by Snat5 Transporter (CYSSNAT5tc)
   cysteine [extracellular] + H+ [cytosol] + Na+ [extracellular] <=> cysteine [cytosol] + H+ [extracellular] + Na+ [cytosol]
   Genes: SLC38A5
   Evidence: PMID 12845534, 18195088

591. HMR_5869
   cysteine [extracellular] + Na+ [extracellular] + ornithine [cytosol] => cysteine [cytosol] + Na+ [cytosol] + ornithine [extracellular]
   Genes: SLC7A6
   Evidence: PMID 14770309, 14770310

592. HMR_5094
   ornithine [extracellular] => ornithine [cytosol]
   Genes: SLC7A1
   Evidence: PMID 14770310, 11004451, 15465786, 16082501, 17466261, 7718542, 10049700, 10072483, 10391915, 10574970, 11311135, 11389679, 11557028, 11564694, 11742812, 11827462, 12117417, 12824232, 14574404, 7690540, 9751058, 9759917, 12883891, 16288981, 1904693, 4424190, 6432599, 9868191

593. HMR_5829
   glycine [extracellular] + Na+ [extracellular] + ornithine [cytosol] => glycine [cytosol] + Na+ [cytosol] + ornithine [extracellular]
   Genes: SLC7A6
   Evidence: PMID 14770309, 14770310

594. HMR_5632
   glycine [cytosol] + Na+ [extracellular] + serine [extracellular] => glycine [extracellular] + Na+ [cytosol] + serine [cytosol]
   Genes: SLC7A6 or SLC7A5
   Evidence: PMID 14770309, 14770310

595. HMR_5589
   glycine [extracellular] + Na+ [extracellular] + serine [cytosol] => glycine [cytosol] + Na+ [cytosol] + serine [extracellular]
   Genes: SLC7A6 or SLC7A5
   Evidence: PMID 14770309, 14770310

596. HMR_5647
   glycine [cytosol] + methionine [extracellular] + Na+ [extracellular] => glycine [extracellular] + methionine [cytosol] + Na+ [cytosol]
   Genes: SLC7A6 or SLC7A5
   Evidence: PMID 14770309, 14770310

597. HMR_5590
   glycine [extracellular] + methionine [cytosol] + Na+ [extracellular] => glycine [cytosol] + methionine [extracellular] + Na+ [cytosol]
   Genes: SLC7A6 or SLC7A5
   Evidence: PMID 14770309, 14770310

598. HMR_5662
   glycine [cytosol] + Na+ [extracellular] + tryptophan [extracellular] => glycine [extracellular] + Na+ [cytosol] + tryptophan [cytosol]
   Genes: SLC7A6 or SLC7A5
   Evidence: PMID 14770309, 14770310

599. HMR_5591
   glycine [extracellular] + Na+ [extracellular] + tryptophan [cytosol] => glycine [cytosol] + Na+ [cytosol] + tryptophan [extracellular]
   Genes: SLC7A6 or SLC7A5
   Evidence: PMID 14770309, 14770310

600. HMR_5677
   glycine [cytosol] + Na+ [extracellular] + phenylalanine [extracellular] => glycine [extracellular] + Na+ [cytosol] + phenylalanine [cytosol]
   Genes: SLC7A6
   Evidence: PMID 14770309, 14770310

601. HMR_5592
   glycine [extracellular] + Na+ [extracellular] + phenylalanine [cytosol] => glycine [cytosol] + Na+ [cytosol] + phenylalanine [extracellular]
   Genes: SLC7A6 or SLC7A5
   Evidence: PMID 14770309, 14770310

602. HMR_5692
   glycine [cytosol] + Na+ [extracellular] + tyrosine [extracellular] => glycine [extracellular] + Na+ [cytosol] + tyrosine [cytosol]
   Genes: SLC7A6
   Evidence: PMID 14770309, 14770310

603. HMR_5593
   glycine [extracellular] + Na+ [extracellular] + tyrosine [cytosol] => glycine [cytosol] + Na+ [cytosol] + tyrosine [extracellular]
   Genes: SLC7A6 or SLC7A5
   Evidence: PMID 14770309, 14770310

604. HMR_5722
   glycine [cytosol] + leucine [extracellular] + Na+ [extracellular] => glycine [extracellular] + leucine [cytosol] + Na+ [cytosol]
   Genes: SLC7A6
   Evidence: PMID 14770309, 14770310

605. HMR_5595
   glycine [extracellular] + leucine [cytosol] + Na+ [extracellular] => glycine [cytosol] + leucine [extracellular] + Na+ [cytosol]
   Genes: SLC7A6 or SLC7A5
   Evidence: PMID 14770309, 14770310

606. HMR_5737
   glycine [cytosol] + Na+ [extracellular] + proline [extracellular] => glycine [extracellular] + Na+ [cytosol] + proline [cytosol]
   Genes: SLC7A6
   Evidence: PMID 14770309, 14770310

607. HMR_5596
   glycine [extracellular] + Na+ [extracellular] + proline [cytosol] => glycine [cytosol] + Na+ [cytosol] + proline [extracellular]
   Genes: SLC7A6 or SLC7A5
   Evidence: PMID 14770309, 14770310

608. HMR_5767
   glycine [cytosol] + Na+ [extracellular] + valine [extracellular] => glycine [extracellular] + Na+ [cytosol] + valine [cytosol]
   Genes: SLC7A6
   Evidence: PMID 14770309, 14770310

609. HMR_5598
   glycine [extracellular] + Na+ [extracellular] + valine [cytosol] => glycine [cytosol] + Na+ [cytosol] + valine [extracellular]
   Genes: SLC7A6 or SLC7A5
   Evidence: PMID 14770309, 14770310

610. HMR_5782
   glycine [cytosol] + Na+ [extracellular] + threonine [extracellular] => glycine [extracellular] + Na+ [cytosol] + threonine [cytosol]
   Genes: SLC7A6
   Evidence: PMID 14770309, 14770310

611. HMR_5599
   glycine [extracellular] + Na+ [extracellular] + threonine [cytosol] => glycine [cytosol] + Na+ [cytosol] + threonine [extracellular]
   Genes: SLC7A6 or SLC7A5
   Evidence: PMID 14770309, 14770310

612. HMR_5797
   glycine [cytosol] + homoserine [extracellular] + Na+ [extracellular] => glycine [extracellular] + homoserine [cytosol] + Na+ [cytosol]
   Genes: SLC7A6
   Evidence: PMID 14770309, 14770310

613. HMR_5600
   glycine [extracellular] + homoserine [cytosol] + Na+ [extracellular] => glycine [cytosol] + homoserine [extracellular] + Na+ [cytosol]
   Genes: SLC7A6 or SLC7A5
   Evidence: PMID 14770309, 14770310

614. HMR_5812
   glycine [cytosol] + isoleucine [extracellular] + Na+ [extracellular] => glycine [extracellular] + isoleucine [cytosol] + Na+ [cytosol]
   Genes: SLC7A6
   Evidence: PMID 14770309, 14770310

615. HMR_5601
   glycine [extracellular] + isoleucine [cytosol] + Na+ [extracellular] => glycine [cytosol] + isoleucine [extracellular] + Na+ [cytosol]
   Genes: SLC7A6 or SLC7A5
   Evidence: PMID 14770309, 14770310

616. Transport of Glycine   via Proton Symport, Reversible, Lysosomal (GLYt2rL), EC 2.7.1.31
   glycine [lysosome] + H+ [lysosome] <=> glycine [cytosol] + H+ [cytosol]
   Genes: SLC36A1
   Evidence: PMID 11390972, 11959859

617. Hydrolysis of Glycylycine for Uptake (GLYGLYCNc)
   H2O + Glycyl-Glycine <=> 2 glycine  (cytosol)
   Genes: CNDP2
   Evidence: PMID 6993048, 4919261, 20178671, 12473676

618. Hydrolysis of Glycylsarcosine for Uptake (GLYSARCNc)
   H2O + Glycylsarcosine <=> glycine + sarcosine  (cytosol)
   Genes: TPP1
   Evidence: PMID 6746633, 4778946, 7171621, 3293467

619. Hydrolysis of Glycylproline (PROGLYPRO1c)
   H2O + L-Prolinylglycine <=> glycine + proline  (cytosol)
   Genes: PEPD
   Evidence: PMID 15552267

620. Hydrolysis of Glycylleucine (GLYLEUHYDROc), EC 3.4.11.2
   H2O + Glycylleucine <=> glycine + leucine  (cytosol)
   Genes: CNDP2
   Evidence: PMID 4074331, 964683

621. Hydrolysis of Prolylglycine (GLYPROPRO1c), EC 3.4.13.18
   H2O + Glycylproline <=> glycine + proline  (cytosol)
   Genes: PEPD
   Evidence: PMID 14580160, 2317925, 18340504

622. HMR_5506
   proline [cytosol] + serine [extracellular] <=> proline [extracellular] + serine [cytosol]
   Genes: SLC7A5
   Evidence: PMID 14770309, 14770310

623. HMR_5517
   methionine [cytosol] + proline [extracellular] <=> methionine [extracellular] + proline [cytosol]
   Genes: SLC7A5
   Evidence: PMID 14770309, 14770310

624. HMR_5324
   methionine [extracellular] + Na+ [extracellular] => methionine [cytosol] + Na+ [cytosol]
   Genes: SLC6A15 or SLC38A1 or SLC38A2 or SLC22A5
   Evidence: PMID 12845534

625. HMR_5073
   methionine [cytosol] => methionine [extracellular]
   Genes: (SLC7A8 and SLC3A2) or SLC7A5 or SLC36A1 or SLC7A1 or SLC43A1 or SLC7A7 or SLC43A2
   Evidence: PMID 12930836, 16288981, 911815, 10049700, 10574970, 11389679, 11557028, 11564694, 12824232, 14574404

626. HMR_5500
   methionine [cytosol] + serine [extracellular] <=> methionine [extracellular] + serine [cytosol]
   Genes: SLC7A5
   Evidence: PMID 14770309, 14770310

627. HMR_5512
   methionine [cytosol] + tryptophan [extracellular] <=> methionine [extracellular] + tryptophan [cytosol]
   Genes: SLC7A5
   Evidence: PMID 14770309, 14770310

628. HMR_5513
   methionine [cytosol] + phenylalanine [extracellular] <=> methionine [extracellular] + phenylalanine [cytosol]
   Genes: SLC7A5
   Evidence: PMID 14770309, 14770310

629. HMR_5514
   methionine [cytosol] + tyrosine [extracellular] <=> methionine [extracellular] + tyrosine [cytosol]
   Genes: SLC7A5
   Evidence: PMID 14770309, 14770310

630. HMR_5516
   leucine [cytosol] + methionine [extracellular] <=> leucine [extracellular] + methionine [cytosol]
   Genes: SLC7A5 and SLC3A2
   Evidence: PMID 14770309, 14770310

631. HMR_5085
   leucine [cytosol] <=> leucine [extracellular]
   Genes: (SLC7A8 and SLC3A2) or SLC7A5 or SLC36A1 or SLC7A1 or SLC43A1 or SLC7A7 or SLC43A2
   Evidence: PMID 12930836, 16288981, 911815, 10049700, 10574970, 11389679, 11557028, 11564694, 12824232, 14574404

632. HMR_5315
   leucine [extracellular] + Na+ [extracellular] => leucine [cytosol] + Na+ [cytosol]
   Genes: SLC6A15 or SLC38A1 or SLC38A2 or SLC7A1 or SLC3A2
   Evidence: PMID 12930836, 17322374

633. HMR_5505
   leucine [cytosol] + serine [extracellular] <=> leucine [extracellular] + serine [cytosol]
   Genes: SLC7A5
   Evidence: PMID 14770309, 14770310

634. HMR_5526
   leucine [cytosol] + tryptophan [extracellular] <=> leucine [extracellular] + tryptophan [cytosol]
   Genes: SLC7A5
   Evidence: PMID 14770309, 14770310

635. HMR_5535
   leucine [cytosol] + phenylalanine [extracellular] <=> leucine [extracellular] + phenylalanine [cytosol]
   Genes: SLC7A5
   Evidence: PMID 14770309, 14770310

636. HMR_5543
   leucine [cytosol] + tyrosine [extracellular] <=> leucine [extracellular] + tyrosine [cytosol]
   Genes: SLC7A5
   Evidence: PMID 14770309, 14770310

637. HMR_5557
   leucine [cytosol] + proline [extracellular] <=> leucine [extracellular] + proline [cytosol]
   Genes: SLC7A5
   Evidence: PMID 14770309, 14770310

638. HMR_5559
   leucine [cytosol] + valine [extracellular] <=> leucine [extracellular] + valine [cytosol]
   Genes: SLC7A5
   Evidence: PMID 14770309, 14770310

639. HMR_5560
   leucine [cytosol] + threonine [extracellular] <=> leucine [extracellular] + threonine [cytosol]
   Genes: SLC7A5
   Evidence: PMID 14770309, 14770310

640. HMR_5561
   homoserine [cytosol] + leucine [extracellular] <=> homoserine [extracellular] + leucine [cytosol]
   Genes: SLC7A5
   Evidence: PMID 14770309, 14770310

641. HMR_5441
   homoserine [cytosol] <=> homoserine [extracellular]
   Genes: SLC43A1
   Evidence: PMID 12930836, 16288981, 911815, 10049700, 10574970, 11389679, 11557028, 11564694, 12824232, 14574404

642. HMR_5510
   homoserine [cytosol] + serine [extracellular] <=> homoserine [extracellular] + serine [cytosol]
   Genes: SLC7A5
   Evidence: PMID 14770309, 14770310

643. HMR_5521
   homoserine [cytosol] + methionine [extracellular] <=> homoserine [extracellular] + methionine [cytosol]
   Genes: SLC7A5
   Evidence: PMID 14770309, 14770310

644. HMR_5531
   homoserine [cytosol] + tryptophan [extracellular] <=> homoserine [extracellular] + tryptophan [cytosol]
   Genes: SLC7A5
   Evidence: PMID 14770309, 14770310

645. HMR_5540
   homoserine [cytosol] + phenylalanine [extracellular] <=> homoserine [extracellular] + phenylalanine [cytosol]
   Genes: SLC7A5
   Evidence: PMID 14770309, 14770310

646. HMR_5548
   homoserine [cytosol] + tyrosine [extracellular] <=> homoserine [extracellular] + tyrosine [cytosol]
   Genes: SLC7A5
   Evidence: PMID 14770309, 14770310

647. HMR_5566
   homoserine [cytosol] + proline [extracellular] <=> homoserine [extracellular] + proline [cytosol]
   Genes: SLC7A5
   Evidence: PMID 14770309, 14770310

648. HMR_5573
   homoserine [cytosol] + valine [extracellular] <=> homoserine [extracellular] + valine [cytosol]
   Genes: SLC7A5
   Evidence: PMID 14770309, 14770310

649. HMR_5575
   homoserine [cytosol] + threonine [extracellular] <=> homoserine [extracellular] + threonine [cytosol]
   Genes: SLC7A5
   Evidence: PMID 14770309, 14770310

650. HMR_5577
   homoserine [cytosol] + isoleucine [extracellular] <=> homoserine [extracellular] + isoleucine [cytosol]
   Genes: SLC7A5
   Evidence: PMID 14770309, 14770310

651. HMR_5799
   glutamine [cytosol] + homoserine [extracellular] + Na+ [extracellular] => glutamine [extracellular] + homoserine [cytosol] + Na+ [cytosol]
   Genes: SLC7A6
   Evidence: PMID 14770309, 14770310

652. HMR_5625
   glutamine [extracellular] + leucine [cytosol] + Na+ [extracellular] => glutamine [cytosol] + leucine [extracellular] + Na+ [cytosol]
   Genes: SLC7A6 or SLC7A5
   Evidence: PMID 14770309, 14770310

653. HMR_5724
   glutamine [cytosol] + leucine [extracellular] + Na+ [extracellular] => glutamine [extracellular] + leucine [cytosol] + Na+ [cytosol]
   Genes: SLC7A6
   Evidence: PMID 14770309, 14770310

654. HMR_5626
   glutamine [extracellular] + Na+ [extracellular] + proline [cytosol] => glutamine [cytosol] + Na+ [cytosol] + proline [extracellular]
   Genes: SLC7A6 or SLC7A5
   Evidence: PMID 14770309, 14770310

655. HMR_5739
   glutamine [cytosol] + Na+ [extracellular] + proline [extracellular] => glutamine [extracellular] + Na+ [cytosol] + proline [cytosol]
   Genes: SLC7A6
   Evidence: PMID 14770309, 14770310

656. HMR_5628
   glutamine [extracellular] + Na+ [extracellular] + valine [cytosol] => glutamine [cytosol] + Na+ [cytosol] + valine [extracellular]
   Genes: SLC7A6 or SLC7A5
   Evidence: PMID 14770309, 14770310

657. HMR_5769
   glutamine [cytosol] + Na+ [extracellular] + valine [extracellular] => glutamine [extracellular] + Na+ [cytosol] + valine [cytosol]
   Genes: SLC7A6
   Evidence: PMID 14770309, 14770310

658. HMR_5629
   glutamine [extracellular] + Na+ [extracellular] + threonine [cytosol] => glutamine [cytosol] + Na+ [cytosol] + threonine [extracellular]
   Genes: SLC7A6 or SLC1A5
   Evidence: PMID 14770309, 14770310

659. HMR_5784
   glutamine [cytosol] + Na+ [extracellular] + threonine [extracellular] => glutamine [extracellular] + Na+ [cytosol] + threonine [cytosol]
   Genes: SLC7A6 or SLC1A5
   Evidence: PMID 14770309, 14770310

660. HMR_5630
   glutamine [extracellular] + homoserine [cytosol] + Na+ [extracellular] => glutamine [cytosol] + homoserine [extracellular] + Na+ [cytosol]
   Genes: SLC7A6 or SLC7A5
   Evidence: PMID 14770309, 14770310

661. HMR_5814
   glutamine [cytosol] + isoleucine [extracellular] + Na+ [extracellular] => glutamine [extracellular] + isoleucine [cytosol] + Na+ [cytosol]
   Genes: SLC7A6
   Evidence: PMID 14770309, 14770310

662. HMR_5631
   glutamine [extracellular] + isoleucine [cytosol] + Na+ [extracellular] => glutamine [cytosol] + isoleucine [extracellular] + Na+ [cytosol]
   Genes: SLC7A6 or SLC7A5
   Evidence: PMID 14770309, 14770310

663. HMR_5092
   isoleucine [cytosol] <=> isoleucine [extracellular]
   Genes: (SLC7A8 and SLC3A2) or SLC7A5 or SLC36A1 or SLC7A1 or SLC43A1 or SLC7A7 or SLC43A2
   Evidence: PMID 12930836, 16288981, 911815, 10049700, 10574970, 11389679, 11557028, 11564694, 12824232, 14574404

664. HMR_5316
   isoleucine [extracellular] + Na+ [extracellular] => isoleucine [cytosol] + Na+ [cytosol]
   Genes: SLC6A15
   Evidence: PMID 12930836, 17322374

665. HMR_5511
   isoleucine [cytosol] + serine [extracellular] <=> isoleucine [extracellular] + serine [cytosol]
   Genes: SLC7A5
   Evidence: PMID 14770309, 14770310

666. HMR_5522
   isoleucine [cytosol] + methionine [extracellular] <=> isoleucine [extracellular] + methionine [cytosol]
   Genes: SLC7A5
   Evidence: PMID 14770309, 14770310

667. HMR_5532
   isoleucine [cytosol] + tryptophan [extracellular] <=> isoleucine [extracellular] + tryptophan [cytosol]
   Genes: SLC7A5
   Evidence: PMID 14770309, 14770310

668. HMR_5541
   isoleucine [cytosol] + phenylalanine [extracellular] <=> isoleucine [extracellular] + phenylalanine [cytosol]
   Genes: SLC7A5
   Evidence: PMID 14770309, 14770310

669. HMR_5549
   isoleucine [cytosol] + tyrosine [extracellular] <=> isoleucine [extracellular] + tyrosine [cytosol]
   Genes: SLC7A5
   Evidence: PMID 14770309, 14770310

670. HMR_5562
   isoleucine [cytosol] + leucine [extracellular] <=> isoleucine [extracellular] + leucine [cytosol]
   Genes: SLC7A5
   Evidence: PMID 14770309, 14770310

671. HMR_5567
   isoleucine [cytosol] + proline [extracellular] <=> isoleucine [extracellular] + proline [cytosol]
   Genes: SLC7A5
   Evidence: PMID 14770309, 14770310

672. HMR_5574
   isoleucine [cytosol] + valine [extracellular] <=> isoleucine [extracellular] + valine [cytosol]
   Genes: SLC7A5
   Evidence: PMID 14770309, 14770310

673. HMR_5576
   isoleucine [cytosol] + threonine [extracellular] <=> isoleucine [extracellular] + threonine [cytosol]
   Genes: SLC7A5
   Evidence: PMID 14770309, 14770310

674. HMR_5815
   isoleucine [extracellular] + Na+ [extracellular] + serine [cytosol] => isoleucine [cytosol] + Na+ [cytosol] + serine [extracellular]
   Genes: SLC7A6
   Evidence: PMID 14770309, 14770310

675. HMR_5646
   isoleucine [cytosol] + Na+ [extracellular] + serine [extracellular] => isoleucine [extracellular] + Na+ [cytosol] + serine [cytosol]
   Genes: SLC7A6 or SLC7A5
   Evidence: PMID 14770309, 14770310

676. HMR_5816
   isoleucine [extracellular] + methionine [cytosol] + Na+ [extracellular] => isoleucine [cytosol] + methionine [extracellular] + Na+ [cytosol]
   Genes: SLC7A6
   Evidence: PMID 14770309, 14770310

677. HMR_5661
   isoleucine [cytosol] + methionine [extracellular] + Na+ [extracellular] => isoleucine [extracellular] + methionine [cytosol] + Na+ [cytosol]
   Genes: SLC7A6 or SLC7A5
   Evidence: PMID 14770309, 14770310

678. HMR_5817
   isoleucine [extracellular] + Na+ [extracellular] + tryptophan [cytosol] => isoleucine [cytosol] + Na+ [cytosol] + tryptophan [extracellular]
   Genes: SLC7A6
   Evidence: PMID 14770309, 14770310

679. HMR_5676
   isoleucine [cytosol] + Na+ [extracellular] + tryptophan [extracellular] => isoleucine [extracellular] + Na+ [cytosol] + tryptophan [cytosol]
   Genes: SLC7A6 or SLC7A5
   Evidence: PMID 14770309, 14770310

680. HMR_5818
   isoleucine [extracellular] + Na+ [extracellular] + phenylalanine [cytosol] => isoleucine [cytosol] + Na+ [cytosol] + phenylalanine [extracellular]
   Genes: SLC7A6
   Evidence: PMID 14770309, 14770310

681. HMR_5691
   isoleucine [cytosol] + Na+ [extracellular] + phenylalanine [extracellular] => isoleucine [extracellular] + Na+ [cytosol] + phenylalanine [cytosol]
   Genes: SLC7A6
   Evidence: PMID 14770309, 14770310

682. HMR_5819
   isoleucine [extracellular] + Na+ [extracellular] + tyrosine [cytosol] => isoleucine [cytosol] + Na+ [cytosol] + tyrosine [extracellular]
   Genes: SLC7A6
   Evidence: PMID 14770309, 14770310

683. HMR_5706
   isoleucine [cytosol] + Na+ [extracellular] + tyrosine [extracellular] => isoleucine [extracellular] + Na+ [cytosol] + tyrosine [cytosol]
   Genes: SLC7A6
   Evidence: PMID 14770309, 14770310

684. HMR_5821
   isoleucine [extracellular] + leucine [cytosol] + Na+ [extracellular] => isoleucine [cytosol] + leucine [extracellular] + Na+ [cytosol]
   Genes: SLC7A6
   Evidence: PMID 14770309, 14770310

685. HMR_5736
   isoleucine [cytosol] + leucine [extracellular] + Na+ [extracellular] => isoleucine [extracellular] + leucine [cytosol] + Na+ [cytosol]
   Genes: SLC7A6
   Evidence: PMID 14770309, 14770310

686. HMR_5822
   isoleucine [extracellular] + Na+ [extracellular] + proline [cytosol] => isoleucine [cytosol] + Na+ [cytosol] + proline [extracellular]
   Genes: SLC7A6
   Evidence: PMID 14770309, 14770310

687. HMR_5751
   isoleucine [cytosol] + Na+ [extracellular] + proline [extracellular] => isoleucine [extracellular] + Na+ [cytosol] + proline [cytosol]
   Genes: SLC7A6
   Evidence: PMID 14770309, 14770310

688. HMR_5824
   isoleucine [extracellular] + Na+ [extracellular] + valine [cytosol] => isoleucine [cytosol] + Na+ [cytosol] + valine [extracellular]
   Genes: SLC7A6
   Evidence: PMID 14770309, 14770310

689. HMR_5781
   isoleucine [cytosol] + Na+ [extracellular] + valine [extracellular] => isoleucine [extracellular] + Na+ [cytosol] + valine [cytosol]
   Genes: SLC7A6
   Evidence: PMID 14770309, 14770310

690. HMR_5825
   isoleucine [extracellular] + Na+ [extracellular] + threonine [cytosol] => isoleucine [cytosol] + Na+ [cytosol] + threonine [extracellular]
   Genes: SLC7A6
   Evidence: PMID 14770309, 14770310

691. HMR_5796
   isoleucine [cytosol] + Na+ [extracellular] + threonine [extracellular] => isoleucine [extracellular] + Na+ [cytosol] + threonine [cytosol]
   Genes: SLC7A6
   Evidence: PMID 14770309, 14770310

692. HMR_5826
   homoserine [cytosol] + isoleucine [extracellular] + Na+ [extracellular] => homoserine [extracellular] + isoleucine [cytosol] + Na+ [cytosol]
   Genes: SLC7A6
   Evidence: PMID 14770309, 14770310

693. HMR_5800
   homoserine [extracellular] + Na+ [extracellular] + serine [cytosol] => homoserine [cytosol] + Na+ [cytosol] + serine [extracellular]
   Genes: SLC7A6
   Evidence: PMID 14770309, 14770310

694. HMR_5645
   homoserine [cytosol] + Na+ [extracellular] + serine [extracellular] => homoserine [extracellular] + Na+ [cytosol] + serine [cytosol]
   Genes: SLC7A6 or SLC7A5
   Evidence: PMID 14770309, 14770310

695. HMR_5801
   homoserine [extracellular] + methionine [cytosol] + Na+ [extracellular] => homoserine [cytosol] + methionine [extracellular] + Na+ [cytosol]
   Genes: SLC7A6
   Evidence: PMID 14770309, 14770310

696. HMR_5660
   homoserine [cytosol] + methionine [extracellular] + Na+ [extracellular] => homoserine [extracellular] + methionine [cytosol] + Na+ [cytosol]
   Genes: SLC7A6 or SLC7A5
   Evidence: PMID 14770309, 14770310

697. HMR_5802
   homoserine [extracellular] + Na+ [extracellular] + tryptophan [cytosol] => homoserine [cytosol] + Na+ [cytosol] + tryptophan [extracellular]
   Genes: SLC7A6
   Evidence: PMID 14770309, 14770310

698. HMR_5675
   homoserine [cytosol] + Na+ [extracellular] + tryptophan [extracellular] => homoserine [extracellular] + Na+ [cytosol] + tryptophan [cytosol]
   Genes: SLC7A6 or SLC7A5
   Evidence: PMID 14770309, 14770310

699. HMR_5803
   homoserine [extracellular] + Na+ [extracellular] + phenylalanine [cytosol] => homoserine [cytosol] + Na+ [cytosol] + phenylalanine [extracellular]
   Genes: SLC7A6
   Evidence: PMID 14770309, 14770310

700. HMR_5690
   homoserine [cytosol] + Na+ [extracellular] + phenylalanine [extracellular] => homoserine [extracellular] + Na+ [cytosol] + phenylalanine [cytosol]
   Genes: SLC7A6
   Evidence: PMID 14770309, 14770310

701. HMR_5804
   homoserine [extracellular] + Na+ [extracellular] + tyrosine [cytosol] => homoserine [cytosol] + Na+ [cytosol] + tyrosine [extracellular]
   Genes: SLC7A6
   Evidence: PMID 14770309, 14770310

702. HMR_5705
   homoserine [cytosol] + Na+ [extracellular] + tyrosine [extracellular] => homoserine [extracellular] + Na+ [cytosol] + tyrosine [cytosol]
   Genes: SLC7A6
   Evidence: PMID 14770309, 14770310

703. HMR_5806
   homoserine [extracellular] + leucine [cytosol] + Na+ [extracellular] => homoserine [cytosol] + leucine [extracellular] + Na+ [cytosol]
   Genes: SLC7A6
   Evidence: PMID 14770309, 14770310

704. HMR_5735
   homoserine [cytosol] + leucine [extracellular] + Na+ [extracellular] => homoserine [extracellular] + leucine [cytosol] + Na+ [cytosol]
   Genes: SLC7A6
   Evidence: PMID 14770309, 14770310

705. HMR_5807
   homoserine [extracellular] + Na+ [extracellular] + proline [cytosol] => homoserine [cytosol] + Na+ [cytosol] + proline [extracellular]
   Genes: SLC7A6
   Evidence: PMID 14770309, 14770310

706. HMR_5750
   homoserine [cytosol] + Na+ [extracellular] + proline [extracellular] => homoserine [extracellular] + Na+ [cytosol] + proline [cytosol]
   Genes: SLC7A6
   Evidence: PMID 14770309, 14770310

707. HMR_5809
   homoserine [extracellular] + Na+ [extracellular] + valine [cytosol] => homoserine [cytosol] + Na+ [cytosol] + valine [extracellular]
   Genes: SLC7A6
   Evidence: PMID 14770309, 14770310

708. HMR_5780
   homoserine [cytosol] + Na+ [extracellular] + valine [extracellular] => homoserine [extracellular] + Na+ [cytosol] + valine [cytosol]
   Genes: SLC7A6
   Evidence: PMID 14770309, 14770310

709. HMR_5810
   homoserine [extracellular] + Na+ [extracellular] + threonine [cytosol] => homoserine [cytosol] + Na+ [cytosol] + threonine [extracellular]
   Genes: SLC7A6
   Evidence: PMID 14770309, 14770310

710. HMR_5795
   homoserine [cytosol] + Na+ [extracellular] + threonine [extracellular] => homoserine [extracellular] + Na+ [cytosol] + threonine [cytosol]
   Genes: SLC7A6
   Evidence: PMID 14770309, 14770310

711. HMR_5811
   homoserine [extracellular] + isoleucine [cytosol] + Na+ [extracellular] => homoserine [cytosol] + isoleucine [extracellular] + Na+ [cytosol]
   Genes: SLC7A6
   Evidence: PMID 14770309, 14770310

712. HMR_5902
   isoleucine [extracellular] + lysine [cytosol] + Na+ [extracellular] => isoleucine [cytosol] + lysine [extracellular] + Na+ [cytosol]
   Genes: SLC7A6
   Evidence: PMID 14770309, 14770310

713. HMR_8917
   lysine [extracellular] + Na+ [extracellular] => lysine [cytosol] + Na+ [cytosol]
   Genes: SLC22A5

714. HMR_5837
   glutamine [extracellular] + lysine [cytosol] + Na+ [extracellular] => glutamine [cytosol] + lysine [extracellular] + Na+ [cytosol]
   Genes: SLC7A6
   Evidence: PMID 14770309, 14770310

715. HMR_9596
   chloride [extracellular] + lysine [extracellular] + 2 Na+ [extracellular] => chloride [cytosol] + lysine [cytosol] + 2 Na+ [cytosol]
   Genes: SLC6A9

716. HMR_5842
   lysine [cytosol] + Na+ [extracellular] + serine [extracellular] => lysine [extracellular] + Na+ [cytosol] + serine [cytosol]
   Genes: SLC7A6 or SLC7A7
   Evidence: PMID 14770309, 14770310

717. HMR_5501
   serine [cytosol] + tryptophan [extracellular] <=> serine [extracellular] + tryptophan [cytosol]
   Genes: SLC7A5
   Evidence: PMID 14770309, 14770310

718. HMR_5079
   serine [extracellular] => serine [cytosol]
   Genes: (SLC7A8 and SLC3A2) or SLC7A5 or SLC36A1 or SLC7A1 or SLC43A1 or SLC7A7 or SLC43A2
   Evidence: PMID 12930836, 16288981, 911815, 10049700, 10574970, 11389679, 11557028, 11564694, 12824232, 14574404

719. HMR_5502
   phenylalanine [cytosol] + serine [extracellular] <=> phenylalanine [extracellular] + serine [cytosol]
   Genes: SLC7A5
   Evidence: PMID 14770309, 14770310

720. HMR_5082
   phenylalanine [cytosol] <=> phenylalanine [extracellular]
   Genes: (SLC7A8 and SLC3A2) or SLC7A5 or SLC16A10 or SLC36A1 or SLC7A1 or SLC43A1 or SLC7A7 or SLC43A2
   Evidence: PMID 12930836, 16288981, 911815, 10049700, 10574970, 11389679, 11557028, 11564694, 12824232, 14574404

721. HMR_5319
   Na+ [extracellular] + phenylalanine [extracellular] => Na+ [cytosol] + phenylalanine [cytosol]
   Genes: SLC38A1 or SLC38A2 or SLC7A1

722. HMR_5523
   phenylalanine [cytosol] + tryptophan [extracellular] <=> phenylalanine [extracellular] + tryptophan [cytosol]
   Genes: SLC7A5
   Evidence: PMID 14770309, 14770310

723. HMR_5533
   phenylalanine [cytosol] + tyrosine [extracellular] <=> phenylalanine [extracellular] + tyrosine [cytosol]
   Genes: SLC7A5
   Evidence: PMID 14770309, 14770310

724. HMR_5536
   phenylalanine [cytosol] + proline [extracellular] <=> phenylalanine [extracellular] + proline [cytosol]
   Genes: SLC7A5
   Evidence: PMID 14770309, 14770310

725. HMR_5538
   phenylalanine [cytosol] + valine [extracellular] <=> phenylalanine [extracellular] + valine [cytosol]
   Genes: SLC7A5
   Evidence: PMID 14770309, 14770310

726. HMR_5539
   phenylalanine [cytosol] + threonine [extracellular] <=> phenylalanine [extracellular] + threonine [cytosol]
   Genes: SLC7A5
   Evidence: PMID 14770309, 14770310

727. HMR_5680
   Na+ [extracellular] + phenylalanine [extracellular] + serine [cytosol] => Na+ [cytosol] + phenylalanine [cytosol] + serine [extracellular]
   Genes: SLC7A6
   Evidence: PMID 14770309, 14770310

728. HMR_5637
   Na+ [extracellular] + phenylalanine [cytosol] + serine [extracellular] => Na+ [cytosol] + phenylalanine [extracellular] + serine [cytosol]
   Genes: SLC7A6 or SLC7A5
   Evidence: PMID 14770309, 14770310

729. HMR_5681
   methionine [cytosol] + Na+ [extracellular] + phenylalanine [extracellular] => methionine [extracellular] + Na+ [cytosol] + phenylalanine [cytosol]
   Genes: SLC7A6
   Evidence: PMID 14770309, 14770310

730. HMR_5519
   methionine [cytosol] + valine [extracellular] <=> methionine [extracellular] + valine [cytosol]
   Genes: SLC7A5
   Evidence: PMID 14770309, 14770310